RA11 (SystemsBioinformatics/pub-data): glycolysis II (from fructose 6-phosphate)
Organism: Pseudomonas putida KT2440
8 reactions and 11 genes.

1. triosephosphate isomerase;triose-phosphate isomerase;D-glyceraldehyde-3-phosphate aldose-ketose-isomerase;triose phosphate isomerase, EC 5.3.1.1
   D-glyceraldehyde 3-phosphate <-> glycerone phosphate  (system)
   Genes: PP_4715

2. 2,3-bisphosphoglycerate-independent phosphoglycerate mutase;cofactor-independent phosphoglycerate mutase;2,3-bisphosphoglycerate-dependent phosphoglycerate mutase, EC 5.4.2.12
   2-phospho-D-glycerate <-> 3-phospho-D-glycerate  (system)
   Genes: PP_5056

3. phosphoglycerate kinase;3-phosphoglycerate kinase, EC 2.7.2.3
   ATP + 3-phospho-D-glycerate <-> ADP + 3-phospho-D-glyceroyl-phosphate  (system)
   Genes: PP_4963

4. glyceraldehyde-3-phosphate dehydrogenase;glyceraldehyde 3-phosphate dehydrogenase;NAD+-dependent glyceraldehyde-3-phosphate dehydrogenase;NAD-dependent glyceraldehyde-3-phosphate dehydrogenase, EC 1.2.1.12
   D-glyceraldehyde 3-phosphate + NAD+ + phosphate <-> 3-phospho-D-glyceroyl-phosphate + NADH + H+  (system)
   Genes: PP_1009 or PP_2149

5. enolase;phosphoglycerate enolase;phosphopyruvate hydratase, EC 4.2.1.11
   2-phospho-D-glycerate <-> phosphoenolpyruvate + H2O  (system)
   Genes: PP_1612

6. pyruvate kinase, EC 2.7.1.40
   ADP + phosphoenolpyruvate + H+ -> ATP + pyruvate  (system)
   Genes: PP_1362 or PP_4301

7. pyruvate, water dikinase;phosphoenolpyruvate synthetase, EC 2.7.9.2
   ATP + pyruvate + H2O -> AMP + phosphoenolpyruvate + 2 H+ + phosphate  (system)
   Genes: PP_2082 or PP_5145

8. fructose 1,6-bisphosphatase;fructose-1,6-bisphosphatase;fructose-1,6-biphosphate phosphatase, EC 3.1.3.11
   fructose 1,6-bisphosphate + H2O -> beta-D-fructofuranose 6-phosphate + phosphate  (system)
   Genes: PP_5040